One subsystem of Lactobacillus delbrueckii subsp. lactis DSM 20072 strain DSM 20072 (Tjmoutinho/Lactobacillus), a genome-scale metabolic model of Lactobacillus delbrueckii subsp. lactis DSM 20072: 19 reactions and 28 genes.
The model file names no subsystems; reactions are grouped by the subsystem or pathway that their identifiers have in BiGG, VMH, KEGG or MetaCyc, so a group may be only a fragment of its pathway.

1. ATP:oxaloacetate carboxy-lyase (transphosphorylating;phosphoenolpyruvate-forming), EC 4.1.1.49
   ATP + Oxaloacetate => ADP + CO2 + Phosphoenolpyruvate  (cytosol)
   Genes: 888027_._7_._peg_._1111 or 888027_._7_._peg_._1112 or 888027_._7_._peg_._1113 or 888027_._7_._peg_._1114

2. ITP:oxaloacetate carboxy-lyase (adding ITP; phosphoenolpyruvate-forming), EC 4.1.1.32
   Oxaloacetate + ITP <=> CO2 + Phosphoenolpyruvate + IDP  (cytosol)
   Genes: 888027_._7_._peg_._1103

3. ATP:pyruvate 2-O-phosphotransferase, EC 2.7.1.40
   ATP + Pyruvate <=> ADP + Phosphoenolpyruvate + H+  (cytosol)
   Genes: 888027_._7_._peg_._1068

4. 2-phospho-D-glycerate hydro-lyase (phosphoenolpyruvate-forming), EC 4.2.1.11
   2-Phospho-D-glycerate <=> H2O + Phosphoenolpyruvate  (cytosol)
   Genes: 888027_._7_._peg_._651

5. Salicin 6-phosphate glucohydrolase, EC 3.2.1.86
   H2O + Salicin-6P => beta-D-Glucose 6-phosphate + Saligenin  (cytosol)
   Genes: (888027_._7_._peg_._1604 or 888027_._7_._peg_._715) or (888027_._7_._peg_._1604 or 888027_._7_._peg_._715)

6. beta-D-Glucose 6-phosphate ketol-isomerase, EC 5.3.1.9
   beta-D-Glucose 6-phosphate <=> D-fructose-6-phosphate  (cytosol)
   Genes: 888027_._7_._peg_._1221

7. ATP:beta-D-glucose 6-phosphotransferase, EC 2.7.1.1, 2.7.1.2
   ATP + beta-D-Glucose <=> ADP + H+ + beta-D-Glucose 6-phosphate  (cytosol)
   Genes: 888027_._7_._peg_._2067

8. alpha-D-Glucose 6-phosphate ketol-isomerase, EC 5.1.3.15, 5.3.1.9
   D-glucose-6-phosphate <=> beta-D-Glucose 6-phosphate  (cytosol)
   Genes: 888027_._7_._peg_._1221

9. D-Glyceraldehyde-3-phosphate:NAD+ oxidoreductase(phosphorylating), EC 1.2.1.12, 1.2.1.59
   NAD + Phosphate + Glyceraldehyde3-phosphate <=> NADH + H+ + 1,3-Bisphospho-D-glycerate  (cytosol)
   Genes: 888027_._7_._peg_._1274

10. ATP:3-phospho-D-glycerate 1-phosphotransferase, EC 2.7.2.3
   ATP + 3-Phosphoglycerate <=> ADP + 1,3-Bisphospho-D-glycerate  (cytosol)
   Genes: 888027_._7_._peg_._1273

11. 3-phospho-D-glycerate 1,2-phosphomutase, EC 5.4.2.1, 5.4.2.4
   H+ + 1,3-Bisphospho-D-glycerate <=> DPG  (cytosol)
   Genes: 888027_._7_._peg_._1707

12. GTP:oxaloacetate carboxy-lyase (adding GTP;phosphoenolpyruvate-forming), EC 4.1.1.32
   Oxaloacetate + GTP => CO2 + GDP + Phosphoenolpyruvate  (cytosol)
   Genes: 888027_._7_._peg_._1103

13. (S)-Lactate:NAD+ oxidoreductase, EC 1.1.1.27
   NAD + L-Lactate <=> NADH + Pyruvate + H+  (cytosol)
   Genes: (888027_._7_._peg_._2066 or 888027_._7_._peg_._2085) or (888027_._7_._peg_._2066 or 888027_._7_._peg_._2085)

14. D-glyceraldehyde-3-phosphate aldose-ketose-isomerase, EC 5.3.1.1
   Glyceraldehyde3-phosphate <=> Glycerone-phosphate  (cytosol)
   Genes: 888027_._7_._peg_._1272

15. Arbutin 6-phosphate glucohydrolase, EC 3.2.1.86
   H2O + Arbutin-6P => Quinol + beta-D-Glucose 6-phosphate  (cytosol)
   Genes: (888027_._7_._peg_._1604 or 888027_._7_._peg_._715) or (888027_._7_._peg_._1604 or 888027_._7_._peg_._715)

16. 2-Phospho-D-glycerate 2,3-phosphomutase, EC 5.4.2.1, 5.4.2.11, 5.4.2.12
   2-Phospho-D-glycerate <=> 3-Phosphoglycerate  (cytosol)
   Genes: 888027_._7_._peg_._1661 or 888027_._7_._peg_._1848 or 888027_._7_._peg_._233 or 888027_._7_._peg_._2430

17. Ethanol:NAD+ oxidoreductase, EC 1.1.1.1, 1.1.1.71
   NAD + Ethanol <=> NADH + H+ + Acetaldehyde  (cytosol)
   Genes: (888027_._7_._peg_._1639 or 888027_._7_._peg_._2789 or 888027_._7_._peg_._850 or 888027_._7_._peg_._988) or (888027_._7_._peg_._1639 or 888027_._7_._peg_._2789 or 888027_._7_._peg_._850 or 888027_._7_._peg_._988)

18. alpha-D-Glucose 1-phosphate 1,6-phosphomutase, EC 5.4.2.2, 5.4.2.5
   Glucose-1-phosphate <=> D-glucose-6-phosphate  (cytosol)
   Genes: 888027_._7_._peg_._21 or 888027_._7_._peg_._2392

19. D-glucose 1-epimerase, EC 5.1.3.3
   D-Glucose <=> beta-D-Glucose  (cytosol)
   Genes: 888027_._7_._peg_._1692

Subsystem: Glycolysis / Gluconeogenesis